Biotin metabolism in Roseburia inulinivorans
Subsystem of 360807.0 (lanl/friendlyNets), a genome-scale metabolic model of Roseburia inulinivorans. It holds 5 reactions and 1 gene.
The model file names no subsystems; reactions are grouped by the subsystem or pathway that their identifiers have in BiGG, VMH, KEGG or MetaCyc, so a group may be only a fragment of its pathway.

reaction | equation | compartment | EC | gene rule | PMID
Biotin:CoA ligase (AMP-forming) | BIOT + ATP -> PPi + Biotinyl-5-AMP | cytosol | 6.2.1.11, 6.3.4.10, 6.3.4.11 | WP_021922195.1 | -
Biotinyl-5'-AMP:apo-[carboxylase] ligase (AMP-forming) | Biotinyl-5-AMP + Apo-[carboxylase] <-> AMP + H+ + Holo-[carboxylase] | cytosol | 6.3.4.10, 6.3.4.11, 6.3.4.15 | WP_021922195.1 | -
pimelyl-[acyl-carrier protein] methyl ester hydrolase | O-[S-(6-methoxycarbonylhexanoyl)pantetheine-4'-phosphoryl]-L-serine(1-) residue + H2O -> 7-Hydroxy-7-oxoheptanoyl-[acyl-carrier protein] + Methanol | cytosol | 3.1.1.85 | - | -
RXN-11484 | L-Alanine + H+ + 7-Hydroxy-7-oxoheptanoyl-[acyl-carrier protein] -> CO2 + 8-Amino-7-oxononanoate + ACP | cytosol | 2.3.1.47 | - | -
S-Adenosyl-L-methionine:8-amino-7-oxononanoate aminotransferase | 8-Amino-7-oxononanoate + S-Adenosyl-L-methionine -> 7-8-Diaminononanoate + S-Adenosyl-4-methylthio-2-oxobutanoate | cytosol | 2.6.1.62 | - | -